AGORA2 Aeromonas hydrophila SNUFPC A8: Selenoamino acid metabolism
Organism: Aeromonas hydrophila SNUFPC A8
3 reactions and 13 genes.

reaction | equation | compartment | EC | gene rule | PMID
SEAHCYSHYD: Se-Adenosylselenohomocysteine Hydrolase | H2O + Se-Adenosylselenohomocysteine → Adenosine + Selenohomocysteine | cytosol | 3.3.1.1 | WP_017409602.1 or WP_017408197.1 or WP_017409242.1 or AH8_RS0108485 or AH8_RS0116470 or WP_017407972.1 or WP_017410335.1 or AH8_RS0100070 | -
SELNPS: Selenophosphate Synthase | ATP + H2O + Selenide → AMP + phosphate + Selenophosphate | cytosol | 2.7.9.3 | AH8_RS0102755 or (WP_011704135.1 or WP_017410919.1) | -
SELCYSS: selenocysteine synthase | Selenophosphate + L-Seryl-tRNA(Sec) → H+ + phosphate + L-Selenocysteinyl-tRNA(Sec) | cytosol | 2.9.1.1 | WP_017408872.1 or AH8_RS0105935 | -

Genes: WP_017409602.1, WP_017408197.1, WP_017409242.1, AH8_RS0108485, AH8_RS0116470, WP_017407972.1, WP_017410335.1, AH8_RS0100070, WP_017408872.1, AH8_RS0105935, AH8_RS0102755, WP_011704135.1, WP_017410919.1